CfelisWinnie (maureencarey/paradigm): Transport
Organism: an organism or community that the file does not name
94 reactions and 22 genes.
The model file names no subsystems; reactions are grouped by the subsystem or pathway that their identifiers have in BiGG, VMH, KEGG or MetaCyc, so a group may be only a fragment of its pathway.

- ATP [cytosol] + H2O [cytosol] + D-Xylose [extracellular space] -> ADP [cytosol] + H+ [cytosol] + Phosphate [cytosol] + D-Xylose [cytosol]. D-xylose transport via ABC system, encoded by CF002095.mRNA-p1 [CF002095_._mRNA-p1]. Rhea 29901, 29900; MetaNetX MNXR105268.
- D-Galactose [extracellular space] + H+ [extracellular space] -> D-Galactose [cytosol] + H+ [cytosol]. D galactose transport in via proton symport, encoded by CF004146.mRNA-p1 [CF004146_._mRNA-p1]. Rhea 29021, 29020; MetaNetX MNXR100026.
- ATP [cytosol] + H2O [cytosol] + Trehalose [extracellular space] -> ADP [cytosol] + H+ [cytosol] + Phosphate [cytosol] + Trehalose [cytosol]. Trehalose  transport via ABC system, encoded by CF002095.mRNA-p1 [CF002095_._mRNA-p1]. MetaNetX MNXR104930.
- ATP [cytosol] + Iron (Fe3+) [extracellular space] + H2O [cytosol] -> ADP [cytosol] + Iron (Fe3+) [cytosol] + H+ [cytosol] + Phosphate [cytosol]. Iron (III) transport via ABC system (EC 3.6.3.30), encoded by CF002095.mRNA-p1 [CF002095_._mRNA-p1]. Rhea 12334, 12333; MetaNetX MNXR99525.
- H+ [extracellular space] + D-Xylose [extracellular space] -> H+ [cytosol] + D-Xylose [cytosol]. D-xylose transport in via proton symport, encoded by CF004146.mRNA-p1 [CF004146_._mRNA-p1]. Rhea 28959, 28961; MetaNetX MNXR105271.
- ATP [cytosol] + H2O [cytosol] + Potassium [extracellular space] + Sodium [cytosol] -> ADP [cytosol] + H+ [cytosol] + Potassium [cytosol] + Sodium [extracellular space] + Phosphate [cytosol]. Na+/K+ Exchanging ATPase (EC 3.6.3.9), encoded by CF001798.mRNA-p1 [CF001798_._mRNA-p1]. Rhea 18353, 18355; MetaNetX MNXR102074.
- ATP [cytosol] + H2O [cytosol] + Myo-Inositol [extracellular space] -> ADP [cytosol] + H+ [cytosol] + Myo-Inositol [cytosol] + Phosphate [cytosol]. Inositol transport in via ABC transport, encoded by CF002095.mRNA-p1 [CF002095_._mRNA-p1]. MetaNetX MNXR100846.
- ATP [cytosol] + Calcium [cytosol] + H2O [cytosol] -> ADP [cytosol] + Calcium [extracellular space] + H+ [cytosol] + Phosphate [cytosol]. Calcium efflux  via ABC system (EC 3.6.3.8), encoded by CF001798.mRNA-p1 [CF001798_._mRNA-p1]. Rhea 18108, 18105; MetaNetX MNXR96435.
- ATP [cytosol] + Ferrichrome C24H38FeN9O11 [extracellular space] + H2O [cytosol] -> ADP [cytosol] + Ferrichrome C24H38FeN9O11 [cytosol] + H+ [cytosol] + Phosphate [cytosol]. Ferrichrome transport via ABC system, encoded by CF001540.mRNA-p1 [CF001540_._mRNA-p1]. MetaNetX MNXR99581.
- ATP [cytosol] + H2O [cytosol] + Maltose [extracellular space] -> ADP [cytosol] + H+ [cytosol] + Maltose [cytosol] + Phosphate [cytosol]. Maltose transport via ABC system (EC 3.6.3.19), encoded by CF002095.mRNA-p1 [CF002095_._mRNA-p1]. Rhea 22133, 22134; MetaNetX MNXR101362.
- ATP [cytosol] + H2O [cytosol] + D-Ribose [extracellular space] -> ADP [cytosol] + H+ [cytosol] + Phosphate [cytosol] + D-Ribose [cytosol]. D-ribose transport via ABC system (EC 3.6.3.17), encoded by CF002095.mRNA-p1 [CF002095_._mRNA-p1]. Rhea 29904, 29905; MetaNetX MNXR104034.
- ATP [cytosol] + H2O [cytosol] + Zinc [extracellular space] -> ADP [cytosol] + H+ [cytosol] + Phosphate [cytosol] + Zinc [cytosol]. Zinc transport via ABC system (EC 3.6.3.5), encoded by CF002095.mRNA-p1 [CF002095_._mRNA-p1] or CF002899.mRNA-p1 [CF002899_._mRNA-p1]. Rhea 29796, 29798; MetaNetX MNXR105281.
- ATP [cytosol] + 2 Citrate [extracellular space] + Iron (Fe3+) [extracellular space] + H2O [cytosol] -> ADP [cytosol] + 2 Citrate [cytosol] + Iron (Fe3+) [cytosol] + H+ [cytosol] + Phosphate [cytosol]. Iron  III  dicitrate transport via ABC system, encoded by CF002095.mRNA-p1 [CF002095_._mRNA-p1]. MetaNetX MNXR99538.
- ATP [cytosol] + H2O [cytosol] + Maltoheptaose [extracellular space] -> ADP [cytosol] + H+ [cytosol] + Maltoheptaose [cytosol] + Phosphate [cytosol]. MALTHPabc, encoded by CF002095.mRNA-p1 [CF002095_._mRNA-p1]. MetaNetX MNXR101352.
- ATP [cytosol] + Fe2+ [extracellular space] + H2O [cytosol] -> ADP [cytosol] + Fe2+ [cytosol] + H+ [cytosol] + Phosphate [cytosol]. Iron (II) transport via ABC system, encoded by CF003014.mRNA-p1 [CF003014_._mRNA-p1]. MetaNetX MNXR99504.
- ATP [cytosol] + H2O [cytosol] + Magnesium [extracellular space] -> ADP [cytosol] + H+ [cytosol] + Magnesium [cytosol] + Phosphate [cytosol]. Magnesium transport via ABC system (EC 3.6.3.2), encoded by CF001798.mRNA-p1 [CF001798_._mRNA-p1]. Rhea 10261, 10263; MetaNetX MNXR101505.
- ATP [cytosol] + H2O [cytosol] + Manganese [extracellular space] -> ADP [cytosol] + H+ [cytosol] + Manganese [cytosol] + Phosphate [cytosol]. Manganese transport via ABC system (EC 3.6.3.35), encoded by CF002095.mRNA-p1 [CF002095_._mRNA-p1]. Rhea 17368, 17365; MetaNetX MNXR101680.
- ATP [cytosol] + D-Glucose [extracellular space] + H2O [cytosol] -> ADP [cytosol] + D-Glucose [cytosol] + H+ [cytosol] + Phosphate [cytosol]. D-glucose transport via ABC system (EC 3.6.3.17), encoded by CF002095.mRNA-p1 [CF002095_._mRNA-p1]. MetaNetX MNXR100236.
- ATP [cytosol] + H2O [cytosol] + H+ [cytosol] -> ADP [cytosol] + 2 H+ [extracellular space] + Phosphate [cytosol]. H+-exporting ATPase (EC 3.6.3.6), encoded by (CF001284.mRNA-p1 [CF001284_._mRNA-p1] and CF002466.mRNA-p1 [CF002466_._mRNA-p1]) or CF002053.mRNA-p1 [CF002053_._mRNA-p1]. Rhea 20853, 20852; MetaNetX MNXR96133.
- ATP [cytosol] + H2O [cytosol] + L-Leucine [extracellular space] -> ADP [cytosol] + H+ [cytosol] + L-Leucine [cytosol] + Phosphate [cytosol]. L-leucine transport via ABC system, no gene assigned. Rhea 29809, 29810; MetaNetX MNXR101054.
- H2O [cytosol] + Diphosphate [cytosol] -> H+ [extracellular space] + 2 Phosphate [cytosol]. Pyrophosphate energized proton pump (EC 3.6.1.1), no gene assigned. Rhea 24578, 24576; KEGG R00004; MetaNetX MNXR100808.
- 3 Sodium [extracellular space] + Phosphate [extracellular space] -> 3 Sodium [cytosol] + Phosphate [cytosol]. Phosphate transport in/out via three Na+ symporter, no gene assigned. MetaNetX MNXR102874.
- ATP [cytosol] + H2O [cytosol] + L-Valine [extracellular space] -> ADP [cytosol] + H+ [cytosol] + Phosphate [cytosol] + L-Valine [cytosol]. L-valine transport via ABC system, no gene assigned. Rhea 29804, 29806; MetaNetX MNXR105187.
- ATP [cytosol] + H2O [cytosol] + Nickel [extracellular space] -> ADP [cytosol] + H+ [cytosol] + Nickel [cytosol] + Phosphate [cytosol]. Nickel transport via ABC system (EC 3.6.3.24), no gene assigned. Rhea 15557, 15560; MetaNetX MNXR101959.
- ATP [cytosol] + H2O [cytosol] + D-Methionine [extracellular space] -> ADP [cytosol] + H+ [cytosol] + D-Methionine [cytosol] + Phosphate [cytosol]. D-methionine transport via ABC system, no gene assigned. Rhea 29768, 29767; MetaNetX MNXR101472.
- ATP [cytosol] + L-Cysteine [extracellular space] + H2O [cytosol] -> ADP [cytosol] + L-Cysteine [cytosol] + H+ [cytosol] + Phosphate [cytosol]. L-cysteine transport via ABC system (EC 3.6.3.21), no gene assigned. Rhea 29784, 29783; MetaNetX MNXR97025.
- L-Alanine [extracellular space] + ATP [cytosol] + H2O [cytosol] -> ADP [cytosol] + L-Alanine [cytosol] + H+ [cytosol] + Phosphate [cytosol]. L-alanine transport via ABC system, no gene assigned. MetaNetX MNXR95703.
- ATP [cytosol] + H2O [cytosol] + L-Isoleucine [extracellular space] -> ADP [cytosol] + H+ [cytosol] + L-Isoleucine [cytosol] + Phosphate [cytosol]. L-isoleucine transport via ABC system, no gene assigned. Rhea 29821, 29822; MetaNetX MNXR100821.
- ATP [cytosol] + H2O [cytosol] + L-Methionine [extracellular space] -> ADP [cytosol] + H+ [cytosol] + L-Methionine [cytosol] + Phosphate [cytosol]. L-methionine transport via ABC system, no gene assigned. Rhea 29781, 32830; MetaNetX MNXR101489.
- ATP [cytosol] + H2O [cytosol] + Protoheme C34H30FeN4O4 [extracellular space] -> ADP [cytosol] + H+ [cytosol] + Protoheme C34H30FeN4O4 [cytosol] + Phosphate [cytosol]. Heme transport via ABC system (EC 3.6.3.41), no gene assigned. Rhea 19263, 19261; MetaNetX MNXR100597.
- ADP [cytosol] + 3 H+ [extracellular space] + Phosphate [cytosol] -> ATP [cytosol] + H2O [cytosol] + 2 H+ [cytosol]. ATP synthase three protons for one ATP, no gene assigned.
- ATP [cytosol] + Coenzyme A [cytosol] + Decanoate (n-C10:0) [extracellular space] + H+ [extracellular space] -> AMP [cytosol] + Decanoyl-CoA (n-C10:0CoA) [cytosol] + H+ [cytosol] + Diphosphate [cytosol]. Fatty-acid-CoA ligase (decanoate transport via vectoral Co-A coupling), encoded by CF000672.mRNA-p1 [CF000672_._mRNA-p1] or CF002679.mRNA-p1 [CF002679_._mRNA-p1] or CF003219.mRNA-p1 [CF003219_._mRNA-p1].
- ATP [cytosol] + Coenzyme A [cytosol] + H+ [extracellular space] + Hexadecenoate (n-C16:1) [extracellular space] -> AMP [cytosol] + H+ [cytosol] + Hexadecenoyl-CoA (n-C16:1CoA) [cytosol] + Diphosphate [cytosol]. Fatty-acid-CoA ligase (hexadecenoate transport via vectoral Co-A coupling), encoded by CF000672.mRNA-p1 [CF000672_._mRNA-p1] or CF002679.mRNA-p1 [CF002679_._mRNA-p1].
- ATP [cytosol] + Coenzyme A [cytosol] + H+ [extracellular space] + Octadecanoate (n-C18:0) [extracellular space] -> AMP [cytosol] + H+ [cytosol] + Diphosphate [cytosol] + Stearoyl-CoA (n-C18:0CoA) [cytosol]. Fatty-acid-CoA ligase (octadecanoate transport via vectoral Co-A coupling), encoded by CF000672.mRNA-p1 [CF000672_._mRNA-p1] or CF002679.mRNA-p1 [CF002679_._mRNA-p1].
- 2 Ferricytochrome c [cytosol] + 2 H+ [cytosol] + Ubiquinol-8 [cytosol] -> 2 Ferrocytochrome c C42H53FeN8O6S2 [cytosol] + 2 H+ [extracellular space] + Ubiquinone-8 [cytosol]. CYO1 KT, encoded by CF001378.mRNA-p1 [CF001378_._mRNA-p1].
- 2 Ferricytochrome c [cytosol] + H+ [cytosol] + Menaquinol 8 [cytosol] -> 2 Ferrocytochrome C [cytosol] + 3 H+ [extracellular space] + Menaquinone 8 [cytosol]. Menaquinone cytochrome oxidoreductase (periplasmic) 3 proton translocated / 2e-, encoded by CF001378.mRNA-p1 [CF001378_._mRNA-p1].
- Iron (Fe3+) [extracellular space] + GTP [cytosol] + H2O [cytosol] -> Iron (Fe3+) [cytosol] + GDP [cytosol] + H+ [cytosol] + Phosphate [cytosol]. Iron (III) transport via ABC system (GTP) (periplasm), encoded by CF001628.mRNA-p1 [CF001628_._mRNA-p1].
- ATP [cytosol] + H2O [cytosol] + 1,2-ditetradec-7-enoyl-sn-glycerol 3-phosphate [cytosol] -> ADP [cytosol] + H+ [cytosol] + 1,2-ditetradec-7-enoyl-sn-glycerol 3-phosphate [extracellular space] + Phosphate [cytosol]. Phosphatidate transport via ABC system (n-C14:1, periplasm), encoded by CF000539.mRNA-p1 [CF000539_._mRNA-p1] or CF000746.mRNA-p1 [CF000746_._mRNA-p1] or CF003152.mRNA-p1 [CF003152_._mRNA-p1] or CF003807.mRNA-p1 [CF003807_._mRNA-p1].
- ATP [cytosol] + H2O [cytosol] + Heptosyl-glucosyl-heptosyl-heptosyl-kdo2-lipidA [cytosol] -> ADP [cytosol] + H+ [cytosol] + Heptosyl-glucosyl-heptosyl-heptosyl-kdo2-lipidA [extracellular space] + Phosphate [cytosol]. Geobacter metallireucens modelified lipid A transport via ABC system (periplasm), encoded by CF000746.mRNA-p1 [CF000746_._mRNA-p1].
- ATP [cytosol] + H2O [cytosol] + Heptosyl-glucosyl-heptosyl-heptosyl-kdo2-lipidA (glucosediamine) [cytosol] -> ADP [cytosol] + H+ [cytosol] + Heptosyl-glucosyl-heptosyl-heptosyl-kdo2-lipidA (glucosediamine) [extracellular space] + Phosphate [cytosol]. Geobacter metallireucens modelified lipid A transport via ABC system (periplasm), encoded by CF000746.mRNA-p1 [CF000746_._mRNA-p1].
- ATP [cytosol] + H2O [cytosol] + Phosphatidylethanolamine (dihexadecanoyl, n-C16:0) [cytosol] -> ADP [cytosol] + H+ [cytosol] + Phosphatidylethanolamine (dihexadecanoyl, n-C16:0) [extracellular space] + Phosphate [cytosol]. Phosphatidylethanolamine transport via ABC system (n-C16:0, periplasm), encoded by CF000539.mRNA-p1 [CF000539_._mRNA-p1] or CF000746.mRNA-p1 [CF000746_._mRNA-p1] or CF003152.mRNA-p1 [CF003152_._mRNA-p1] or CF003807.mRNA-p1 [CF003807_._mRNA-p1].
- ATP [cytosol] + H2O [cytosol] + Phosphatidylethanolamine (dihexadec-9enoyl, n-C16:1) [cytosol] -> ADP [cytosol] + H+ [cytosol] + Phosphatidylethanolamine (dihexadec-9enoyl, n-C16:1) [extracellular space] + Phosphate [cytosol]. Phosphatidylethanolamine transport via ABC system (n-C16:1, periplasm), encoded by CF000539.mRNA-p1 [CF000539_._mRNA-p1] or CF000746.mRNA-p1 [CF000746_._mRNA-p1] or CF003152.mRNA-p1 [CF003152_._mRNA-p1] or CF003807.mRNA-p1 [CF003807_._mRNA-p1].
- ATP [cytosol] + H2O [cytosol] + Phosphatidylglycerol (didodecanoyl, n-C12:0) [cytosol] -> ADP [cytosol] + H+ [cytosol] + Phosphatidylglycerol (didodecanoyl, n-C12:0) [extracellular space] + Phosphate [cytosol]. Phosphatidylglycerol transport via ABC system (n-C12:0, periplasm), encoded by CF000539.mRNA-p1 [CF000539_._mRNA-p1] or CF000746.mRNA-p1 [CF000746_._mRNA-p1] or CF003152.mRNA-p1 [CF003152_._mRNA-p1] or CF003807.mRNA-p1 [CF003807_._mRNA-p1].
- ATP [cytosol] + H2O [cytosol] + Phosphatidylglycerol (ditetradecanoyl, n-C14:0) [cytosol] -> ADP [cytosol] + H+ [cytosol] + Phosphatidylglycerol (ditetradecanoyl, n-C14:0) [extracellular space] + Phosphate [cytosol]. Phosphatidylglycerol transport via ABC system (n-C14:0, periplasm), encoded by CF000539.mRNA-p1 [CF000539_._mRNA-p1] or CF000746.mRNA-p1 [CF000746_._mRNA-p1] or CF003152.mRNA-p1 [CF003152_._mRNA-p1] or CF003807.mRNA-p1 [CF003807_._mRNA-p1].
- ATP [cytosol] + H2O [cytosol] + Phosphatidylglycerol (dioctadec-11-enoyl, n-C18:1) [cytosol] -> ADP [cytosol] + H+ [cytosol] + Phosphatidylglycerol (dioctadec-11-enoyl, n-C18:1) [extracellular space] + Phosphate [cytosol]. Phosphatidylglycerol transport via ABC system (n-C18:1, periplasm), encoded by CF000539.mRNA-p1 [CF000539_._mRNA-p1] or CF000746.mRNA-p1 [CF000746_._mRNA-p1] or CF003152.mRNA-p1 [CF003152_._mRNA-p1] or CF003807.mRNA-p1 [CF003807_._mRNA-p1].
- ATP [cytosol] + H2O [cytosol] + Phosphatidylglycerophosphate (dihexadec-9-enoyl, n-C16:1) [cytosol] -> ADP [cytosol] + H+ [cytosol] + Phosphatidylglycerophosphate (dihexadec-9-enoyl, n-C16:1) [extracellular space] + Phosphate [cytosol]. Phosphatidylglycerophosphate transport via ABC system (n-C16:1, periplasm), encoded by CF000539.mRNA-p1 [CF000539_._mRNA-p1] or CF000746.mRNA-p1 [CF000746_._mRNA-p1] or CF003152.mRNA-p1 [CF003152_._mRNA-p1] or CF003807.mRNA-p1 [CF003807_._mRNA-p1].
- ATP [cytosol] + H2O [cytosol] + Phosphatidylglycerophosphate (dioctadecanoyl, n-C18:0) [cytosol] -> ADP [cytosol] + H+ [cytosol] + Phosphatidylglycerophosphate (dioctadecanoyl, n-C18:0) [extracellular space] + Phosphate [cytosol]. Phosphatidylglycerophosphate transport via ABC system (n-C18:0, periplasm), encoded by CF000539.mRNA-p1 [CF000539_._mRNA-p1] or CF000746.mRNA-p1 [CF000746_._mRNA-p1] or CF003152.mRNA-p1 [CF003152_._mRNA-p1] or CF003807.mRNA-p1 [CF003807_._mRNA-p1].
- ATP [cytosol] + Core oligosaccharide lipid A diphosphate [extracellular space] + H2O [cytosol] -> ADP [cytosol] + Core oligosaccharide lipid A diphosphate [cytosol] + H+ [cytosol] + Phosphate [cytosol]. Core oligosaccharide lipid A diphosphate transport via ABC system (periplasm to extracellular), encoded by CF002373.mRNA-p1 [CF002373_._mRNA-p1].
- ATP [cytosol] + H2O [cytosol] + 1,2-didodecanoyl-sn-glycerol 3-phosphate [cytosol] -> ADP [cytosol] + H+ [cytosol] + 1,2-didodecanoyl-sn-glycerol 3-phosphate [extracellular space] + Phosphate [cytosol]. Phosphatidate transport via ABC system (n-C12:0, periplasm), encoded by CF000539.mRNA-p1 [CF000539_._mRNA-p1] or CF000746.mRNA-p1 [CF000746_._mRNA-p1] or CF003152.mRNA-p1 [CF003152_._mRNA-p1] or CF003807.mRNA-p1 [CF003807_._mRNA-p1].
- ATP [cytosol] + H2O [cytosol] + 1,2-dioctadecanoyl-sn-glycerol 3-phosphate [cytosol] -> ADP [cytosol] + H+ [cytosol] + 1,2-dioctadecanoyl-sn-glycerol 3-phosphate [extracellular space] + Phosphate [cytosol]. Phosphatidate transport via ABC system (n-C18:0, periplasm), encoded by CF000539.mRNA-p1 [CF000539_._mRNA-p1] or CF000746.mRNA-p1 [CF000746_._mRNA-p1] or CF003152.mRNA-p1 [CF003152_._mRNA-p1] or CF003807.mRNA-p1 [CF003807_._mRNA-p1].
- ATP [cytosol] + H2O [cytosol] + 1,2-dioctadec-11-enoyl-sn-glycerol 3-phosphate [cytosol] -> ADP [cytosol] + H+ [cytosol] + 1,2-dioctadec-11-enoyl-sn-glycerol 3-phosphate [extracellular space] + Phosphate [cytosol]. Phosphatidate transport via ABC system (n-C18:1, periplasm), encoded by CF000539.mRNA-p1 [CF000539_._mRNA-p1] or CF000746.mRNA-p1 [CF000746_._mRNA-p1] or CF003152.mRNA-p1 [CF003152_._mRNA-p1] or CF003807.mRNA-p1 [CF003807_._mRNA-p1].
- ATP [cytosol] + H2O [cytosol] + Phosphatidylethanolamine (didodecanoyl, n-C12:0) [cytosol] -> ADP [cytosol] + H+ [cytosol] + Phosphatidylethanolamine (didodecanoyl, n-C12:0) [extracellular space] + Phosphate [cytosol]. Phosphatidylethanolamine transport via ABC system (n-C12:0, periplasm), encoded by CF000539.mRNA-p1 [CF000539_._mRNA-p1] or CF000746.mRNA-p1 [CF000746_._mRNA-p1] or CF003152.mRNA-p1 [CF003152_._mRNA-p1] or CF003807.mRNA-p1 [CF003807_._mRNA-p1].
- ATP [cytosol] + H2O [cytosol] + Phosphatidylethanolamine (dioctadecanoyl, n-C18:0) [cytosol] -> ADP [cytosol] + H+ [cytosol] + Phosphatidylethanolamine (dioctadecanoyl, n-C18:0) [extracellular space] + Phosphate [cytosol]. Phosphatidylethanolamine transport via ABC system (n-C18:0, periplasm), encoded by CF000539.mRNA-p1 [CF000539_._mRNA-p1] or CF000746.mRNA-p1 [CF000746_._mRNA-p1] or CF003152.mRNA-p1 [CF003152_._mRNA-p1] or CF003807.mRNA-p1 [CF003807_._mRNA-p1].
- ATP [cytosol] + H2O [cytosol] + Phosphatidylethanolamine (dioctadec-11-enoyl, n-C18:1) [cytosol] -> ADP [cytosol] + H+ [cytosol] + Phosphatidylethanolamine (dioctadec-11-enoyl, n-C18:1) [extracellular space] + Phosphate [cytosol]. Phosphatidylethanolamine transport via ABC system (n-C18:1, periplasm), encoded by CF000539.mRNA-p1 [CF000539_._mRNA-p1] or CF000746.mRNA-p1 [CF000746_._mRNA-p1] or CF003152.mRNA-p1 [CF003152_._mRNA-p1] or CF003807.mRNA-p1 [CF003807_._mRNA-p1].
- ATP [cytosol] + H2O [cytosol] + Phosphatidylglycerol (ditetradec-7-enoyl, n-C14:1) [cytosol] -> ADP [cytosol] + H+ [cytosol] + Phosphatidylglycerol (ditetradec-7-enoyl, n-C14:1) [extracellular space] + Phosphate [cytosol]. Phosphatidylglycerol transport via ABC system (n-C14:1, periplasm), encoded by CF000539.mRNA-p1 [CF000539_._mRNA-p1] or CF000746.mRNA-p1 [CF000746_._mRNA-p1] or CF003152.mRNA-p1 [CF003152_._mRNA-p1] or CF003807.mRNA-p1 [CF003807_._mRNA-p1].
- ATP [cytosol] + H2O [cytosol] + Phosphatidylglycerol (dioctadecanoyl, n-C18:0) [cytosol] -> ADP [cytosol] + H+ [cytosol] + Phosphatidylglycerol (dioctadecanoyl, n-C18:0) [extracellular space] + Phosphate [cytosol]. Phosphatidylglycerol transport via ABC system (n-C18:0, periplasm), encoded by CF000539.mRNA-p1 [CF000539_._mRNA-p1] or CF000746.mRNA-p1 [CF000746_._mRNA-p1] or CF003152.mRNA-p1 [CF003152_._mRNA-p1] or CF003807.mRNA-p1 [CF003807_._mRNA-p1].
- ATP [cytosol] + Cu+ [cytosol] + H2O [cytosol] -> ADP [cytosol] + Cu+ [extracellular space] + H+ [cytosol] + Phosphate [cytosol]. Copper (Cu +1) ABC transporter (periplasm), encoded by CF001089.mRNA-p1 [CF001089_._mRNA-p1].
- ATP [cytosol] + H2O [cytosol] + Phosphatidylglycerophosphate (ditetradecanoyl, n-C14:0) [cytosol] -> ADP [cytosol] + H+ [cytosol] + Phosphatidylglycerophosphate (ditetradecanoyl, n-C14:0) [extracellular space] + Phosphate [cytosol]. Phosphatidylglycerophosphate transport via ABC system (n-C14:0, periplasm), encoded by CF000539.mRNA-p1 [CF000539_._mRNA-p1] or CF000746.mRNA-p1 [CF000746_._mRNA-p1] or CF003152.mRNA-p1 [CF003152_._mRNA-p1] or CF003807.mRNA-p1 [CF003807_._mRNA-p1].
- 4-Amino-4-deoxy-L-arabinose modified core oligosaccharide lipid A [extracellular space] + ATP [cytosol] + H2O [cytosol] -> 4-Amino-4-deoxy-L-arabinose modified core oligosaccharide lipid A [cytosol] + ADP [cytosol] + H+ [cytosol] + Phosphate [cytosol]. Arabinose modified core oligosaccharide lipid A transport via ABC system (periplasm to extracellular), encoded by CF002373.mRNA-p1 [CF002373_._mRNA-p1].
- ATP [cytosol] + (enterobacterial common antigen)x4 core oligosaccharide lipid A [extracellular space] + H2O [cytosol] -> ADP [cytosol] + (enterobacterial common antigen)x4 core oligosaccharide lipid A [cytosol] + H+ [cytosol] + Phosphate [cytosol]. Enterobacterial common antigen (x4) core oligosaccharide lipid A transport via ABC system (periplasm to extracellular), encoded by CF002373.mRNA-p1 [CF002373_._mRNA-p1].
- ATP [cytosol] + Coenzyme A [cytosol] + Dodecanoate (n-C12:0) [extracellular space] + H+ [extracellular space] -> AMP [cytosol] + Dodecanoyl-CoA (n-C12:0CoA) [cytosol] + H+ [cytosol] + Diphosphate [cytosol]. Fatty-acid-CoA ligase (dodecanoate transport via vectoral Co-A coupling), encoded by CF000672.mRNA-p1 [CF000672_._mRNA-p1] or CF002679.mRNA-p1 [CF002679_._mRNA-p1] or CF003219.mRNA-p1 [CF003219_._mRNA-p1].
- ATP [cytosol] + Coenzyme A [cytosol] + H+ [extracellular space] + Octanoate (n-C8:0) [extracellular space] -> AMP [cytosol] + H+ [cytosol] + Octanoyl-CoA (n-C8:0CoA) [cytosol] + Diphosphate [cytosol]. Fatty-acid-CoA ligase (octanoate transport via vectoral Co-A coupling), encoded by CF000672.mRNA-p1 [CF000672_._mRNA-p1] or CF002679.mRNA-p1 [CF002679_._mRNA-p1] or CF003219.mRNA-p1 [CF003219_._mRNA-p1].
- ATP [cytosol] + H2O [cytosol] + 1,2-ditetradecanoyl-sn-glycerol 3-phosphate [cytosol] -> ADP [cytosol] + H+ [cytosol] + 1,2-ditetradecanoyl-sn-glycerol 3-phosphate [extracellular space] + Phosphate [cytosol]. Phosphatidate transport via ABC system (n-C14:0, periplasm), encoded by CF000539.mRNA-p1 [CF000539_._mRNA-p1] or CF000746.mRNA-p1 [CF000746_._mRNA-p1] or CF003152.mRNA-p1 [CF003152_._mRNA-p1] or CF003807.mRNA-p1 [CF003807_._mRNA-p1].
- ATP [cytosol] + H2O [cytosol] + 1,2-dihexadecanoyl-sn-glycerol 3-phosphate [cytosol] -> ADP [cytosol] + H+ [cytosol] + 1,2-dihexadecanoyl-sn-glycerol 3-phosphate [extracellular space] + Phosphate [cytosol]. Phosphatidate transport via ABC system (n-C16:0, periplasm), encoded by CF000539.mRNA-p1 [CF000539_._mRNA-p1] or CF000746.mRNA-p1 [CF000746_._mRNA-p1] or CF003152.mRNA-p1 [CF003152_._mRNA-p1] or CF003807.mRNA-p1 [CF003807_._mRNA-p1].
- ATP [cytosol] + H2O [cytosol] + Phosphatidylethanolamine (ditetradecanoyl, n-C14:0) [cytosol] -> ADP [cytosol] + H+ [cytosol] + Phosphatidylethanolamine (ditetradecanoyl, n-C14:0) [extracellular space] + Phosphate [cytosol]. Phosphatidylethanolamine transport via ABC system (n-C14:0, periplasm), encoded by CF000539.mRNA-p1 [CF000539_._mRNA-p1] or CF000746.mRNA-p1 [CF000746_._mRNA-p1] or CF003152.mRNA-p1 [CF003152_._mRNA-p1] or CF003807.mRNA-p1 [CF003807_._mRNA-p1].
- ATP [cytosol] + H2O [cytosol] + Phosphatidylglycerol (dihexadecanoyl, n-C16:0) [cytosol] -> ADP [cytosol] + H+ [cytosol] + Phosphatidylglycerol (dihexadecanoyl, n-C16:0) [extracellular space] + Phosphate [cytosol]. Phosphatidylglycerol transport via ABC system (n-C16:0, periplasm), encoded by CF000539.mRNA-p1 [CF000539_._mRNA-p1] or CF000746.mRNA-p1 [CF000746_._mRNA-p1] or CF003152.mRNA-p1 [CF003152_._mRNA-p1] or CF003807.mRNA-p1 [CF003807_._mRNA-p1].
- ATP [cytosol] + H2O [cytosol] + (O16 antigen)x4 core oligosaccharide lipid A [extracellular space] -> ADP [cytosol] + H+ [cytosol] + (O16 antigen)x4 core oligosaccharide lipid A [cytosol] + Phosphate [cytosol]. O16 antigen (x4) core oligosaccharide lipid A transport via ABC system (periplasm to extracellular), encoded by CF002373.mRNA-p1 [CF002373_._mRNA-p1].
- Chitobiose [extracellular space] + Phosphoenolpyruvate [cytosol] -> Chitobiose-6-phosphate [cytosol] + Pyruvate [cytosol]. Chitobiose transport via PTS, encoded by CF001541.mRNA-p1 [CF001541_._mRNA-p1].
- ATP [cytosol] + H2O [cytosol] + Phosphatidylglycerophosphate (didodecanoyl, n-C12:0) [cytosol] -> ADP [cytosol] + H+ [cytosol] + Phosphatidylglycerophosphate (didodecanoyl, n-C12:0) [extracellular space] + Phosphate [cytosol]. Phosphatidylglycerophosphate transport via ABC system (n-C12:0, periplasm), encoded by CF000539.mRNA-p1 [CF000539_._mRNA-p1] or CF000746.mRNA-p1 [CF000746_._mRNA-p1] or CF003152.mRNA-p1 [CF003152_._mRNA-p1] or CF003807.mRNA-p1 [CF003807_._mRNA-p1].
- ATP [cytosol] + H2O [cytosol] + Phosphatidylglycerophosphate (ditetradec-7-enoyl, n-C14:1) [cytosol] -> ADP [cytosol] + H+ [cytosol] + Phosphatidylglycerophosphate (ditetradec-7-enoyl, n-C14:1) [extracellular space] + Phosphate [cytosol]. Phosphatidylglycerophosphate transport via ABC system (n-C14:1, periplasm), encoded by CF000539.mRNA-p1 [CF000539_._mRNA-p1] or CF000746.mRNA-p1 [CF000746_._mRNA-p1] or CF003152.mRNA-p1 [CF003152_._mRNA-p1] or CF003807.mRNA-p1 [CF003807_._mRNA-p1].
- ATP [cytosol] + Phosphoethanolamine KDO(2)-lipid (A) [extracellular space] + H2O [cytosol] -> ADP [cytosol] + Phosphoethanolamine KDO(2)-lipid (A) [cytosol] + H+ [cytosol] + Phosphate [cytosol]. Phosphoethanolamine lipid A transport via ABC system (periplasm to extracellular), encoded by CF002373.mRNA-p1 [CF002373_._mRNA-p1].
- ATP [cytosol] + H2O [cytosol] + 1,2-dihexadec-9-enoyl-sn-glycerol 3-phosphate [cytosol] -> ADP [cytosol] + H+ [cytosol] + 1,2-dihexadec-9-enoyl-sn-glycerol 3-phosphate [extracellular space] + Phosphate [cytosol]. Phosphatidate transport via ABC system (n-C16:1, periplasm), encoded by CF000539.mRNA-p1 [CF000539_._mRNA-p1] or CF000746.mRNA-p1 [CF000746_._mRNA-p1] or CF003152.mRNA-p1 [CF003152_._mRNA-p1] or CF003807.mRNA-p1 [CF003807_._mRNA-p1].
- ATP [cytosol] + Coenzyme A [cytosol] + H+ [extracellular space] + Tetradecanoate (n-C14:0) [extracellular space] -> AMP [cytosol] + H+ [cytosol] + Diphosphate [cytosol] + Tetradecanoyl-CoA (n-C14:0CoA) [cytosol]. Fatty-acid-CoA ligase (tetradecanoate transport via vectoral Co-A coupling), encoded by CF000672.mRNA-p1 [CF000672_._mRNA-p1] or CF002679.mRNA-p1 [CF002679_._mRNA-p1] or CF003219.mRNA-p1 [CF003219_._mRNA-p1].
- ATP [cytosol] + H2O [cytosol] + Phosphatidylethanolamine (ditetradec-7-enoyl, n-C14:1) [cytosol] -> ADP [cytosol] + H+ [cytosol] + Phosphatidylethanolamine (ditetradec-7-enoyl, n-C14:1) [extracellular space] + Phosphate [cytosol]. Phosphatidylethanolamine transport via ABC system (n-C14:1, periplasm), encoded by CF000539.mRNA-p1 [CF000539_._mRNA-p1] or CF000746.mRNA-p1 [CF000746_._mRNA-p1] or CF003152.mRNA-p1 [CF003152_._mRNA-p1] or CF003807.mRNA-p1 [CF003807_._mRNA-p1].
- ATP [cytosol] + Coenzyme A [cytosol] + H+ [extracellular space] + Tetradecenoate (n-C14:1) [extracellular space] -> AMP [cytosol] + H+ [cytosol] + Diphosphate [cytosol] + Tetradecenoyl-CoA (n-C14:1CoA) [cytosol]. Fatty-acid-CoA ligase (tetradecenoate transport via vectoral Co-A coupling), encoded by CF000672.mRNA-p1 [CF000672_._mRNA-p1] or CF002679.mRNA-p1 [CF002679_._mRNA-p1].
- ATP [cytosol] + Coenzyme A [cytosol] + H+ [extracellular space] + Hexadecanoate (n-C16:0) [extracellular space] -> AMP [cytosol] + H+ [cytosol] + Palmitoyl-CoA (n-C16:0CoA) [cytosol] + Diphosphate [cytosol]. Fatty-acid-CoA ligase (hexadecanoate transport via vectoral Co-A coupling), encoded by CF000672.mRNA-p1 [CF000672_._mRNA-p1] or CF002679.mRNA-p1 [CF002679_._mRNA-p1] or CF003219.mRNA-p1 [CF003219_._mRNA-p1].
- ATP [cytosol] + Coenzyme A [cytosol] + H+ [extracellular space] + Octadecenoate (n-C18:1) [extracellular space] -> AMP [cytosol] + H+ [cytosol] + Octadecenoyl-CoA (n-C18:1CoA) [cytosol] + Diphosphate [cytosol]. Fatty-acid-CoA ligase (octadecenoate transport via vectoral Co-A coupling), encoded by CF000672.mRNA-p1 [CF000672_._mRNA-p1] or CF002679.mRNA-p1 [CF002679_._mRNA-p1].
- ATP [cytosol] + H2O [cytosol] + Phosphatidylglycerol (dihexadec-9-enoyl, n-C16:1) [cytosol] -> ADP [cytosol] + H+ [cytosol] + Phosphatidylglycerol (dihexadec-9-enoyl, n-C16:1) [extracellular space] + Phosphate [cytosol]. Phosphatidylglycerol transport via ABC system (n-C16:1, periplasm), encoded by CF000539.mRNA-p1 [CF000539_._mRNA-p1] or CF000746.mRNA-p1 [CF000746_._mRNA-p1] or CF003152.mRNA-p1 [CF003152_._mRNA-p1] or CF003807.mRNA-p1 [CF003807_._mRNA-p1].
- ATP [cytosol] + Coenzyme A [cytosol] + H+ [extracellular space] + Hexanoate (n-C6:0) [extracellular space] -> AMP [cytosol] + H+ [cytosol] + Hexanoyl-CoA (n-C6:0CoA) [cytosol] + Diphosphate [cytosol]. Fatty-acid-CoA ligase (hexanoate transport via vectoral Co-A coupling), encoded by CF000672.mRNA-p1 [CF000672_._mRNA-p1] or CF002679.mRNA-p1 [CF002679_._mRNA-p1] or CF003219.mRNA-p1 [CF003219_._mRNA-p1].
- ATP [cytosol] + H2O [cytosol] + Phosphatidylglycerophosphate (dihexadecanoyl, n-C16:0) [cytosol] -> ADP [cytosol] + H+ [cytosol] + Phosphatidylglycerophosphate (dihexadecanoyl, n-C16:0) [extracellular space] + Phosphate [cytosol]. Phosphatidylglycerophosphate transport via ABC system (n-C16:0, periplasm), encoded by CF000539.mRNA-p1 [CF000539_._mRNA-p1] or CF000746.mRNA-p1 [CF000746_._mRNA-p1] or CF003152.mRNA-p1 [CF003152_._mRNA-p1] or CF003807.mRNA-p1 [CF003807_._mRNA-p1].
- ATP [cytosol] + H2O [cytosol] + Phosphatidylglycerophosphate (dioctadec-11-enoyl, n-C18:1) [cytosol] -> ADP [cytosol] + H+ [cytosol] + Phosphatidylglycerophosphate (dioctadec-11-enoyl, n-C18:1) [extracellular space] + Phosphate [cytosol]. Phosphatidylglycerophosphate transport via ABC system (n-C18:1, periplasm), encoded by CF000539.mRNA-p1 [CF000539_._mRNA-p1] or CF000746.mRNA-p1 [CF000746_._mRNA-p1] or CF003152.mRNA-p1 [CF003152_._mRNA-p1] or CF003807.mRNA-p1 [CF003807_._mRNA-p1].
- protein [cytosol] -> protein [extracellular]. Protein_t, no gene assigned.
- R Acetoin [extracellular space] + ATP [cytosol] + H2O [cytosol] -> R Acetoin [cytosol] + ADP [cytosol] + H+ [cytosol] + Phosphate [cytosol]. Acetoin transport via ABC system, encoded by CF002373.mRNA-p1 [CF002373_._mRNA-p1]. MetaNetX MNXR95424.
- R Acetoin [cytosol] + ATP [cytosol] + H2O [cytosol] -> R Acetoin [extracellular space] + ADP [cytosol] + H+ [cytosol] + Phosphate [cytosol]. Acetoin efflux  via ABC system, encoded by CF002373.mRNA-p1 [CF002373_._mRNA-p1]. MetaNetX MNXR95425.
- Formate [extracellular space] + H+ [extracellular space] -> Formate [cytosol] + H+ [cytosol]. Formate transport in via proton symport, encoded by CF003590.mRNA-p1 [CF003590_._mRNA-p1]. MetaNetX MNXR99621.
- Formate [cytosol] + H+ [extracellular space] -> Formate [extracellular space] + H+ [cytosol]. Formate transport out via proton antiport, no gene assigned. MetaNetX MNXR99622.
- ATP [cytosol] + Core oligosaccharide lipid A [cytosol] + H2O [cytosol] -> ADP [cytosol] + Core oligosaccharide lipid A [extracellular space] + H+ [cytosol] + Phosphate [cytosol]. Core oligosaccharide lipid A transport via ABC system (periplasm), encoded by CF000539.mRNA-p1 [CF000539_._mRNA-p1] or CF000746.mRNA-p1 [CF000746_._mRNA-p1] or CF003152.mRNA-p1 [CF003152_._mRNA-p1] or CF003807.mRNA-p1 [CF003807_._mRNA-p1].
- ATP [cytosol] + Core oligosaccharide lipid A [extracellular space] + H2O [cytosol] -> ADP [cytosol] + Core oligosaccharide lipid A [cytosol] + H+ [cytosol] + Phosphate [cytosol]. Core oligosaccharide lipid A transport via ABC system (periplasm to extracellular), encoded by CF002373.mRNA-p1 [CF002373_._mRNA-p1].
- ATP [cytosol] + H2O [cytosol] + Cold adapted KDO(2)-lipid (A) [extracellular space] -> ADP [cytosol] + H+ [cytosol] + Cold adapted KDO(2)-lipid (A) [cytosol] + Phosphate [cytosol]. Cold lipid A transport via ABC system (periplasm to extracellular), encoded by CF002373.mRNA-p1 [CF002373_._mRNA-p1].
- ATP [cytosol] + H2O [cytosol] + Cold adapted KDO(2)-lipid (A) [cytosol] -> ADP [cytosol] + H+ [cytosol] + Cold adapted KDO(2)-lipid (A) [extracellular space] + Phosphate [cytosol]. Lipid (cold) A transport via ABC system (periplasm), encoded by CF000539.mRNA-p1 [CF000539_._mRNA-p1] or CF000746.mRNA-p1 [CF000746_._mRNA-p1] or CF003152.mRNA-p1 [CF003152_._mRNA-p1] or CF003807.mRNA-p1 [CF003807_._mRNA-p1].
- ATP [cytosol] + H2O [cytosol] + KDO(2)-lipid IV(A) [cytosol] -> ADP [cytosol] + H+ [cytosol] + KDO(2)-lipid IV(A) [extracellular space] + Phosphate [cytosol]. KDO(2)-lipid IV A transport via ABC system (periplasm), encoded by CF000539.mRNA-p1 [CF000539_._mRNA-p1] or CF000746.mRNA-p1 [CF000746_._mRNA-p1] or CF003152.mRNA-p1 [CF003152_._mRNA-p1] or CF003807.mRNA-p1 [CF003807_._mRNA-p1].
- ATP [cytosol] + H2O [cytosol] + KDO(2)-lipid IV(A) [extracellular space] -> ADP [cytosol] + H+ [cytosol] + KDO(2)-lipid IV(A) [cytosol] + Phosphate [cytosol]. KDO(2)-lipid IV A transport via ABC system (periplasm to extracellular), encoded by CF002373.mRNA-p1 [CF002373_._mRNA-p1].
- ATP [cytosol] + H2O [cytosol] + KDO(2)-lipid (A) [extracellular space] -> ADP [cytosol] + H+ [cytosol] + KDO(2)-lipid (A) [cytosol] + Phosphate [cytosol]. Lipid A transport via ABC system (periplasm to extracellular), encoded by CF002373.mRNA-p1 [CF002373_._mRNA-p1].
- ATP [cytosol] + H2O [cytosol] + KDO(2)-lipid (A) [cytosol] -> ADP [cytosol] + H+ [cytosol] + KDO(2)-lipid (A) [extracellular space] + Phosphate [cytosol]. Lipid A transport via ABC system (periplasm), encoded by CF000539.mRNA-p1 [CF000539_._mRNA-p1] or CF000746.mRNA-p1 [CF000746_._mRNA-p1] or CF003152.mRNA-p1 [CF003152_._mRNA-p1] or CF003807.mRNA-p1 [CF003807_._mRNA-p1].